The Consensus Genome-Scale Metabolic Model of Yeast (sys-bio/temp-biomodels): Transport (part 3 of 8)
Organism: Saccharomyces cerevisiae S288C
1441 reactions and 267 genes.
The model file names no subsystems; reactions are grouped by the subsystem or pathway that their identifiers have in BiGG, VMH, KEGG or MetaCyc, so a group may be only a fragment of its pathway.

reaction | equation | compartment | EC | gene rule | PMID
malate transport | (S)-malate [cytoplasm] + phosphate [mitochondrion] -> (S)-malate [mitochondrion] + phosphate [cytoplasm] | several | - | DIC1 | -
alpha-ketoglutarate/malate transporter | (S)-malate [extracellular] + 2-oxoglutarate [cytoplasm] <-> (S)-malate [cytoplasm] + 2-oxoglutarate [extracellular] | several | - | - | -
citrate/malate antiport | (S)-malate [cytoplasm] + citrate [peroxisome] <-> (S)-malate [peroxisome] + citrate [cytoplasm] | several | - | - | -
malate/oxaloacetate shuttle | (S)-malate [peroxisome] + oxaloacetate [cytoplasm] <-> (S)-malate [cytoplasm] + oxaloacetate [peroxisome] | several | - | - | -
L-malate transport | (S)-malate [extracellular] <-> (S)-malate [cytoplasm] | several | - | - | -
citrate transport | citrate [cytoplasm] + phosphoenolpyruvate [mitochondrion] <-> citrate [mitochondrion] + phosphoenolpyruvate [cytoplasm] | several | - | CTP1 | -
citrate transport | citrate [cytoplasm] + isocitrate [mitochondrion] <-> citrate [mitochondrion] + isocitrate [cytoplasm] | several | - | CTP1 | -
citrate/isocitrate antiport | citrate [cytoplasm] + isocitrate [peroxisome] <-> citrate [peroxisome] + isocitrate [cytoplasm] | several | - | - | -
Phosphoenolpyruvate transport in via proton symport | H+ [extracellular] + phosphoenolpyruvate [extracellular] <-> H+ [cytoplasm] + phosphoenolpyruvate [cytoplasm] | several | - | - | -
2-oxoglutarate transport | 2-oxoglutarate [extracellular] <-> 2-oxoglutarate [cytoplasm] | several | - | - | -
2-oxoglutarate transport | 2-oxoglutarate [cytoplasm] <-> 2-oxoglutarate [nucleus] | several | - | - | -
AKG transporter, peroxisome | 2-oxoglutarate [cytoplasm] <-> 2-oxoglutarate [peroxisome] | several | - | - | -
CO2 transport | CO2 [cytoplasm] <-> CO2 [endoplasmic reticulum] | several | - | - | -
CO2 transport | CO2 [nucleus] <-> CO2 [cytoplasm] | several | - | - | -
CO2 transport | CO2 [cytoplasm] <-> CO2 [peroxisome] | several | - | - | -
CO2 transport | CO2 [cytoplasm] <-> CO2 [mitochondrion] | several | - | - | -
CO2 transport | CO2 [cytoplasm] <-> CO2 [extracellular] | several | - | - | -
coenzyme A transport | CoA [cytoplasm] <-> CoA [endoplasmic reticulum] | several | - | - | -
coenzyme A transport | CoA [cytoplasm] <-> CoA [nucleus] | several | - | - | -
coenzyme A transport | CoA [peroxisome] <-> CoA [cytoplasm] | several | - | - | -
D-arabinose transport | D-arabinose [extracellular] <-> D-arabinose [cytoplasm] | several | - | HXT7 or HXT4 | -
D-erythrose 4-phosphate transport | D-erythrose 4-phosphate [cytoplasm] <-> D-erythrose 4-phosphate [mitochondrion] | several | - | - | -
D-glucosamine 6-phosphate uniport | alpha-D-glucosamine 6-phosphate [extracellular] <-> alpha-D-glucosamine 6-phosphate [cytoplasm] | several | - | - | -
D-sorbitol transport | D-glucitol [extracellular] <-> D-glucitol [cytoplasm] | several | - | HXT15 or HXT13 or HXT16 or HXT17 | -
D-xylose transport | D-xylose [extracellular] <-> D-xylose [cytoplasm] | several | - | HXT4 | -
dADP transport | dADP [cytoplasm] <-> dADP [nucleus] | several | - | - | -
dCDP transport | dCDP [cytoplasm] <-> dCDP [nucleus] | several | - | - | -
deamino-NAD+ diffusion | deamido-NAD(+) [cytoplasm] <-> deamido-NAD(+) [nucleus] | several | - | - | -
deoxyadenosine transport | 2'-deoxyadenosine [extracellular] -> 2'-deoxyadenosine [cytoplasm] | several | - | - | -
deoxycytidine transport | deoxycytidine [extracellular] -> deoxycytidine [cytoplasm] | several | - | - | -
deoxyguanosine transport | 2'-deoxyguanosine [extracellular] -> 2'-deoxyguanosine [cytoplasm] | several | - | - | -
deoxyinosine transport | 2'-deoxyinosine [extracellular] -> 2'-deoxyinosine [cytoplasm] | several | - | - | -
deoxyuridine transport | 2'-deoxyuridine [extracellular] -> 2'-deoxyuridine [cytoplasm] | several | - | FUI1 | -
dGDP transport | dGDP [cytoplasm] <-> dGDP [nucleus] | several | - | - | -
dhnpt transport | 7,8-dihydroneopterin [cytoplasm] <-> 7,8-dihydroneopterin [mitochondrion] | several | - | - | -
dihydrofolate transport | dihydrofolic acid [cytoplasm] <-> dihydrofolic acid [mitochondrion] | several | - | - | -
dihydropteroate transport | 7,8-dihydropteroate [cytoplasm] <-> 7,8-dihydropteroate [mitochondrion] | several | - | - | -
dihydroxyacetone phosphate transport | dihydroxyacetone phosphate [mitochondrion] <-> dihydroxyacetone phosphate [cytoplasm] | several | - | - | -
dihydroxyacetone phosphate transport, cytoplasm-ER membrane | dihydroxyacetone phosphate [cytoplasm] <-> dihydroxyacetone phosphate [endoplasmic reticulum membrane] | several | - | - | -
dihydroxyacetone phosphate transport, cytoplasm-lipid particle | dihydroxyacetone phosphate [cytoplasm] <-> dihydroxyacetone phosphate [lipid particle] | several | - | - | -
diphosphate transport | diphosphate [cytoplasm] <-> diphosphate [peroxisome] | several | - | - | -
dolichol phosphate transport | dolichyl phosphate [cytoplasm] <-> dolichyl phosphate [endoplasmic reticulum] | several | - | - | -
dTTP uniport | dTTP [extracellular] <-> dTTP [cytoplasm] | several | - | - | -
dUDP diffusion | dUDP [cytoplasm] <-> dUDP [nucleus] | several | - | - | -
dUMP transport | dUMP [cytoplasm] <-> dUMP [nucleus] | several | - | - | -
ethanol transport | ethanol [cytoplasm] <-> ethanol [extracellular] | several | - | - | -
ethanol transport, mitochondrial | ethanol [cytoplasm] <-> ethanol [mitochondrion] | several | - | - | -
farnesyl diphosphate transport | farnesyl diphosphate [cytoplasm] <-> farnesyl diphosphate [mitochondrion] | several | - | - | -
myristate (n-C14:0) transport | myristate [extracellular] <-> myristate [cytoplasm] | several | - | - | -
fatty acid transport | myristate [cytoplasm] <-> myristate [peroxisome] | several | - | PXA2 and PXA1 | -
myristate transport, cytoplasm-ER membrane | myristate [cytoplasm] <-> myristate [endoplasmic reticulum membrane] | several | - | - | -
myristate transport, ER membrane-lipid particle | myristate [endoplasmic reticulum membrane] <-> myristate [lipid particle] | several | - | - | -
formate transport | formate [mitochondrion] -> formate [cytoplasm] | several | - | - | -
formate transport | formate [extracellular] <-> formate [cytoplasm] | several | - | AQR1 | -
formate transport | fumarate [extracellular] <-> fumarate [cytoplasm] | several | - | - | -
GDP transport | GDP [Golgi] <-> GDP [cytoplasm] | several | - | - | -
GDP transport | GDP [cytoplasm] <-> GDP [nucleus] | several | - | - | -
glycerol-3-phosphate shuttle | glycerol 3-phosphate [cytoplasm] <-> glycerol 3-phosphate [mitochondrion] | several | - | - | -
glycerol 3-phosphate transport, mitochondrion-mitochondrial membrane | glycerol 3-phosphate [mitochondrion] <-> glycerol 3-phosphate [mitochondrial membrane] | several | - | - | -
glycoaldehyde transport | glycolaldehyde [extracellular] <-> glycolaldehyde [cytoplasm] | several | - | - | -
glycoaldehyde transport | glycolaldehyde [cytoplasm] <-> glycolaldehyde [mitochondrion] | several | - | - | -
glyoxylate transport | glyoxylate [cytoplasm] <-> glyoxylate [extracellular] | several | - | AQR1 | -
glyoxylate transport | glyoxylate [cytoplasm] <-> glyoxylate [peroxisome] | several | - | - | -
guanosine transport | guanosine [extracellular] -> guanosine [cytoplasm] | several | - | - | -
guanosine transport | guanosine [cytoplasm] -> guanosine [mitochondrion] | several | - | - | -
H+ diffusion | H+ [extracellular] -> H+ [cytoplasm] | several | - | - | -
H+ diffusion | H+ [cytoplasm] <-> H+ [endoplasmic reticulum] | several | - | - | -
H+ diffusion | H+ [cytoplasm] <-> H+ [Golgi] | several | - | - | -
H+ diffusion | H+ [cytoplasm] <-> H+ [lipid particle] | several | - | - | -
H+ diffusion | H+ [cytoplasm] <-> H+ [nucleus] | several | - | - | -
H+ diffusion | H+ [cytoplasm] <-> H+ [peroxisome] | several | - | - | -
H+ diffusion | H+ [cytoplasm] <-> H+ [vacuole] | several | - | - | -
hexadecanoate (n-C16:0) transport | palmitate [extracellular] <-> palmitate [cytoplasm] | several | - | - | -
fatty acid transport | palmitate [cytoplasm] <-> palmitate [peroxisome] | several | - | PXA2 and PXA1 | -
palmitate transport, cytoplasm-ER membrane | palmitate [cytoplasm] <-> palmitate [endoplasmic reticulum membrane] | several | - | - | -
hexadecanoate (n-C16:0) transport, cytoplasm-lipid particle | palmitate [cytoplasm] <-> palmitate [lipid particle] | several | - | - | -
palmitate transport, cell envelope-cytoplasm | palmitate [cell envelope] <-> palmitate [cytoplasm] | several | - | - | -
palmitate transport, mitochondrial membrane-cytoplasm | palmitate [mitochondrial membrane] <-> palmitate [cytoplasm] | several | - | - | -
hexadecenoate (n-C16:1) transport | palmitoleate [extracellular] <-> palmitoleate [cytoplasm] | several | - | - | -
fatty acid transport | palmitoleate [cytoplasm] <-> palmitoleate [peroxisome] | several | - | - | -
palmitoleate transport, cytoplasm-ER membrane | palmitoleate [cytoplasm] <-> palmitoleate [endoplasmic reticulum membrane] | several | - | - | -
hexadecenoate (n-C16:1) transport, cytoplasm-lipid particle | palmitoleate [cytoplasm] <-> palmitoleate [lipid particle] | several | - | - | -
palmitoleate transport, cell envelope-cytoplasm | palmitoleate [cell envelope] <-> palmitoleate [cytoplasm] | several | - | - | -
hydrogen peroxide transport | hydrogen peroxide [cytoplasm] <-> hydrogen peroxide [nucleus] | several | - | - | -
hydroxymethylglutaryl-CoA transport | 3-hydroxy-3-methylglutaryl-CoA [cytoplasm] <-> 3-hydroxy-3-methylglutaryl-CoA [mitochondrion] | several | - | - | -
hypoxanthine transport | hypoxanthine [extracellular] <-> hypoxanthine [cytoplasm] | several | - | - | -
indole-3-acetaldehyde transport | indol-3-ylacetaldehyde [cytoplasm] <-> indol-3-ylacetaldehyde [mitochondrion] | several | - | - | -
indole-3-acetaldehyde transport | indol-3-ylacetaldehyde [cytoplasm] <-> indol-3-ylacetaldehyde [extracellular] | several | - | - | -
indole-3-acetate transport | indole-3-acetate [cytoplasm] <-> indole-3-acetate [mitochondrion] | several | - | - | -
inosine transport | inosine [extracellular] -> inosine [cytoplasm] | several | - | - | -
isoamyl alcohol transport | isoamylol [cytoplasm] <-> isoamylol [extracellular] | several | - | - | -
isoamyl alcohol transport | isoamylol [cytoplasm] <-> isoamylol [mitochondrion] | several | - | - | -
isobutyl alcohol transport | isobutanol [cytoplasm] <-> isobutanol [extracellular] | several | - | - | -
isobutyl alcohol transport | isobutanol [cytoplasm] <-> isobutanol [mitochondrion] | several | - | - | -
L-alanine transport | L-alanine [mitochondrion] -> L-alanine [cytoplasm] | several | - | - | -
L-arabinitol transport | L-arabinitol [extracellular] <-> L-arabinitol [cytoplasm] | several | - | - | -
L-arabinoase transport | L-arabinose [extracellular] <-> L-arabinose [cytoplasm] | several | - | HXT7 or HXT4 | -
L-carnitine transport | (R)-carnitine [mitochondrion] -> (R)-carnitine [cytoplasm] | several | - | CRC1 | -
L-erythro-4-hydroxyglutamate transport | erythro-4-hydroxy-L-glutamic acid [cytoplasm] <-> erythro-4-hydroxy-L-glutamic acid [mitochondrion] | several | - | - | -
L-erythro-4-hydroxyglutamate transport | erythro-4-hydroxy-L-glutamic acid [cytoplasm] <-> erythro-4-hydroxy-L-glutamic acid [peroxisome] | several | - | - | -
L-homoserine transport | L-homoserine [extracellular] <-> L-homoserine [cytoplasm] | several | - | - | -
L-isoleucine transport | L-isoleucine [mitochondrion] -> L-isoleucine [cytoplasm] | several | - | - | -
L-sorbitol transport | L-glucitol [extracellular] <-> L-glucitol [cytoplasm] | several | - | HXT15 or HXT13 or HXT16 or HXT17 | -
L-sorbose transport | L-sorbose [extracellular] <-> L-sorbose [cytoplasm] | several | - | HXT15 or HXT7 or HXT6 or HXT3 or HXT13 or HXT10 or HXT4 or HXT1 or HXT5 or HXT8 or HXT9 or HXT16 or HXT2 or HXT17 or HXT11 | -
mannan transport | mannan [cytoplasm] <-> mannan [endoplasmic reticulum] | several | - | - | -
methionine transport | L-methionine [mitochondrion] -> L-methionine [cytoplasm] | several | - | GNP1 | -
MIPC transport | mannosylinositol phosphorylceramide A (C24) [Golgi] <-> mannosylinositol phosphorylceramide A (C24) [endoplasmic reticulum] | several | - | - | -
MIPC transport | mannosylinositol phosphorylceramide B (C24) [Golgi] <-> mannosylinositol phosphorylceramide B (C24) [endoplasmic reticulum] | several | - | - | -
MIPC transport | mannosylinositol phosphorylceramide B' (C24) [Golgi] <-> mannosylinositol phosphorylceramide B' (C24) [endoplasmic reticulum] | several | - | - | -
MIPC transport | mannosylinositol phosphorylceramide C (C24) [Golgi] <-> mannosylinositol phosphorylceramide C (C24) [endoplasmic reticulum] | several | - | - | -
MIPC transport | mannosylinositol phosphorylceramide D (C24) [Golgi] <-> mannosylinositol phosphorylceramide D (C24) [endoplasmic reticulum] | several | - | - | -
MIPC transport | mannosylinositol phosphorylceramide A (C26) [Golgi] <-> mannosylinositol phosphorylceramide A (C26) [endoplasmic reticulum] | several | - | - | -
MIPC transport | mannosylinositol phosphorylceramide B (C26) [Golgi] <-> mannosylinositol phosphorylceramide B (C26) [endoplasmic reticulum] | several | - | - | -
MIPC transport | mannosylinositol phosphorylceramide B' (C26) [Golgi] <-> mannosylinositol phosphorylceramide B' (C26) [endoplasmic reticulum] | several | - | - | -
MIPC transport | mannosylinositol phosphorylceramide C (C26) [Golgi] <-> mannosylinositol phosphorylceramide C (C26) [endoplasmic reticulum] | several | - | - | -
MIPC transport | mannosylinositol phosphorylceramide D (C26) [Golgi] <-> mannosylinositol phosphorylceramide D (C26) [endoplasmic reticulum] | several | - | - | -
NADPH transport | NADPH [cytoplasm] <-> NADPH [endoplasmic reticulum] | several | - | - | -
NH3 transport | ammonium [cytoplasm] <-> ammonium [mitochondrion] | several | - | - | -
nicotinamide diffusion | nicotinamide [cytoplasm] <-> nicotinamide [nucleus] | several | - | - | -
NMN transport | NMN [extracellular] -> NMN [cytoplasm] | several | - | - | -
NMN transport | NMN [cytoplasm] <-> NMN [nucleus] | several | - | - | -
NMN transport | NMN [cytoplasm] <-> NMN [peroxisome] | several | - | - | -
O2 transport | oxygen [cytoplasm] <-> oxygen [endoplasmic reticulum] | several | - | - | -
O2 transport | oxygen [cytoplasm] <-> oxygen [mitochondrion] | several | - | - | -
O2 transport | oxygen [extracellular] <-> oxygen [cytoplasm] | several | - | - | -
O2 transport | oxygen [cytoplasm] <-> oxygen [peroxisome] | several | - | - | -
octadecanoate (n-C18:0) transport | stearate [extracellular] <-> stearate [cytoplasm] | several | - | - | -
octadecanoate (n-C18:0) transport | stearate [cytoplasm] <-> stearate [peroxisome] | several | - | PXA2 and PXA1 | -
stearate transport, cytoplasm-ER membrane | stearate [cytoplasm] <-> stearate [endoplasmic reticulum membrane] | several | - | - | -
octadecanoate (n-C18:0) transport, cytoplasm-lipid particle | stearate [cytoplasm] <-> stearate [lipid particle] | several | - | - | -
stearate transport, cell envelope-cytoplasm | stearate [cell envelope] <-> stearate [cytoplasm] | several | - | - | -
stearate transport, mitochondrial membrane-cytoplasm | stearate [mitochondrial membrane] <-> stearate [cytoplasm] | several | - | - | -
oxaloacetate transport | oxaloacetate [cytoplasm] <-> oxaloacetate [extracellular] | several | - | - | -
oxidized glutathione uniport | glutathione disulfide [extracellular] -> glutathione disulfide [cytoplasm] | several | - | OPT1 | -
oxidized thioredoxin transport | TRX1 disulphide [cytoplasm] <-> TRX1 disulphide [peroxisome] | several | - | - | -
palmitoyl-CoA transport | palmitoyl-CoA [cytoplasm] <-> palmitoyl-CoA [endoplasmic reticulum] | several | - | - | -
panthetheine 4'-phosphate transport | pantetheine 4'-phosphate [cytoplasm] <-> pantetheine 4'-phosphate [mitochondrion] | several | - | - | -
PAP uniport | adenosine 3',5'-bismonophosphate [extracellular] <-> adenosine 3',5'-bismonophosphate [cytoplasm] | several | - | - | -
adenosine 3',5'-bisphosphate transport | adenosine 3',5'-bismonophosphate [cytoplasm] <-> adenosine 3',5'-bismonophosphate [mitochondrion] | several | - | MRX21 | -
phenylacetaldehyde transport | phenylacetaldehyde [cytoplasm] <-> phenylacetaldehyde [extracellular] | several | - | - | -
phenylacetaldehyde transport | phenylacetaldehyde [cytoplasm] <-> phenylacetaldehyde [mitochondrion] | several | - | - | -
phosphate transport | phosphate [cytoplasm] <-> phosphate [vacuole] | several | - | PHO91 | -
protoporphyrinogen IX transport | protoporphyrinogen [cytoplasm] <-> protoporphyrinogen [mitochondrion] | several | - | - | -
PRPP transport | PRPP [cytoplasm] <-> PRPP [mitochondrion] | several | - | - | -
pyrophosphate transport | diphosphate [cytoplasm] <-> diphosphate [mitochondrion] | several | - | - | -
quinolinate transport | quinolinate [cytoplasm] <-> quinolinate [mitochondrion] | several | - | - | -
reduced thioredoxin transport | TRX1 [cytoplasm] <-> TRX1 [peroxisome] | several | - | - | -
riboflavin transport | riboflavin [extracellular] -> riboflavin [cytoplasm] | several | - | MCH5 | -
riboflavin transport | riboflavin [cytoplasm] -> riboflavin [mitochondrion] | several | - | - | -
ribose transporter | D-ribose [extracellular] -> D-ribose [cytoplasm] | several | - | HXT7 or HXT4 | -
S-adenosyl-L-homocysteine transport | S-adenosyl-L-homocysteine [cytoplasm] <-> S-adenosyl-L-homocysteine [mitochondrion] | several | - | - | -
squalene transport | squalene [cytoplasm] <-> squalene [endoplasmic reticulum] | several | - | - | -
squalene-2,3-epoxide transport | (S)-2,3-epoxysqualene [endoplasmic reticulum] <-> (S)-2,3-epoxysqualene [cytoplasm] | several | - | - | -
succinate transport | succinate [extracellular] <-> succinate [cytoplasm] | several | - | - | -
succinate transport | phosphate [mitochondrion] + succinate [cytoplasm] -> phosphate [cytoplasm] + succinate [mitochondrion] | several | - | DIC1 | -
succinate-fumarate transport | fumarate [mitochondrion] + succinate [cytoplasm] -> fumarate [cytoplasm] + succinate [mitochondrion] | several | - | SFC1 | -
thymidine transport | thymidine [extracellular] <-> thymidine [cytoplasm] | several | - | - | -
trehalose vacuolar transport | trehalose [cytoplasm] <-> trehalose [vacuole] | several | - | - | -
tryptophol transport | tryptophol [cytoplasm] <-> tryptophol [extracellular] | several | - | - | -
tryptophol transport | tryptophol [cytoplasm] <-> tryptophol [mitochondrion] | several | - | - | -
water diffusion | H2O [cytoplasm] <-> H2O [endoplasmic reticulum] | several | - | AQY2 or AQY1 | -
water diffusion | H2O [cytoplasm] <-> H2O [Golgi] | several | - | - | -
water diffusion | H2O [cytoplasm] <-> H2O [mitochondrion] | several | - | - | -
water diffusion | H2O [cytoplasm] <-> H2O [nucleus] | several | - | - | -
water diffusion | H2O [cytoplasm] <-> H2O [peroxisome] | several | - | - | -
water diffusion | H2O [cytoplasm] <-> H2O [vacuole] | several | - | - | -
xanthine transport | 9H-xanthine [extracellular] <-> 9H-xanthine [cytoplasm] | several | - | - | -
xanthosine transport | xanthosine [extracellular] -> xanthosine [cytoplasm] | several | - | - | -
xylitol transport | xylitol [extracellular] <-> xylitol [cytoplasm] | several | - | HXT15 or FPS1 | -
proton leak | H+ [cytoplasm] -> H+ [mitochondrion] | several | - | - | -
14-demethyllanosterol transport | 14-demethyllanosterol [extracellular] <-> 14-demethyllanosterol [cytoplasm] | several | - | - | -
ergosta-5,7,22,24(28)-tetraen-3beta-ol transport | ergosta-5,7,22,24(28)-tetraen-3beta-ol [extracellular] <-> ergosta-5,7,22,24(28)-tetraen-3beta-ol [cytoplasm] | several | - | - | -
ergosta-5,6,22,24,(28)-tetraen-3beta-ol transport | ergosta-5,7,22,24(28)-tetraen-3beta-ol [cytoplasm] <-> ergosta-5,7,22,24(28)-tetraen-3beta-ol [endoplasmic reticulum] | several | - | - | -
octanoate (n-C8:0) transport | octanoate [extracellular] <-> octanoate [cytoplasm] | several | - | - | -
fatty acid transport | octanoate [cytoplasm] <-> octanoate [peroxisome] | several | - | - | -
decanoate (n-C10:0) transport | decanoate [extracellular] <-> decanoate [cytoplasm] | several | - | - | -
fatty acid transport | decanoate [cytoplasm] <-> decanoate [peroxisome] | several | - | - | -
laurate (n-C12:0) transport | laurate [extracellular] <-> laurate [cytoplasm] | several | - | - | -
fatty acid transport | laurate [cytoplasm] <-> laurate [peroxisome] | several | - | PXA2 and PXA1 | -
laurate transport, cytoplasm-ER membrane | laurate [cytoplasm] <-> laurate [endoplasmic reticulum membrane] | several | - | - | -
laurate transport, ER membrane-lipid particle | laurate [endoplasmic reticulum membrane] <-> laurate [lipid particle] | several | - | - | -
butyrate (n-C4:0) transport | butyrate [extracellular] <-> butyrate [cytoplasm] | several | - | AQR1 | -
butyrate (n-C4:0) transport, cytoplasm-peroxisome | butyrate [cytoplasm] <-> butyrate [peroxisome] | several | - | - | -
hexanoate (n-C6:0) transport | hexanoate [extracellular] <-> hexanoate [cytoplasm] | several | - | AQR1 | -
hexanoate (n-C6:0) transport, cytoplasm-peroxisome | hexanoate [cytoplasm] <-> hexanoate [peroxisome] | several | - | - | -
octadecenoate (n-C18:1) transport | oleate [extracellular] <-> oleate [cytoplasm] | several | - | - | -
octadecenoate (n-C18:1) transport, cytoplasm-peroxisome | oleate [cytoplasm] <-> oleate [peroxisome] | several | - | PXA2 and PXA1 | -
oleate transport, cytoplasm-ER membrane | oleate [cytoplasm] <-> oleate [endoplasmic reticulum membrane] | several | - | - | -
octadecenoate (n-C18:1) transport, cytoplasm-lipid particle | oleate [cytoplasm] <-> oleate [lipid particle] | several | - | - | -
oleate transport, cell envelope-cytoplasm | oleate [cell envelope] <-> oleate [cytoplasm] | several | - | - | -
oleate transport | oleate [cytoplasm] <-> oleate [mitochondrion] | several | - | - | -
malonyl-CoA transport, cytoplasm-ER membrane | malonyl-CoA [cytoplasm] <-> malonyl-CoA [endoplasmic reticulum membrane] | several | - | - | -
lauroyl-CoA transport, cytoplasm-ER membrane | lauroyl-CoA [cytoplasm] <-> lauroyl-CoA [endoplasmic reticulum membrane] | several | - | - | -
myristoyl-CoA transport, cytoplasm-ER membrane | myristoyl-CoA [cytoplasm] <-> myristoyl-CoA [endoplasmic reticulum membrane] | several | - | - | -
palmitoyl-CoA transport, cytoplasm-ER membrane | palmitoyl-CoA [cytoplasm] <-> palmitoyl-CoA [endoplasmic reticulum membrane] | several | - | - | -
palmitoleoyl-CoA transport, cytoplasm-ER membrane | palmitoleoyl-CoA(4-) [cytoplasm] <-> palmitoleoyl-CoA(4-) [endoplasmic reticulum membrane] | several | - | - | -
stearoyl-CoA transport, cytoplasm-ER membrane | stearoyl-CoA [cytoplasm] <-> stearoyl-CoA [endoplasmic reticulum membrane] | several | - | - | -
oleoyl-CoA transport, cytoplasm-ER membrane | oleoyl-CoA [cytoplasm] <-> oleoyl-CoA [endoplasmic reticulum membrane] | several | - | - | -
H+ transport, cytoplasm-ER membrane | H+ [cytoplasm] <-> H+ [endoplasmic reticulum membrane] | several | - | - | -
H2O transport, cytoplasm-ER membrane | H2O [cytoplasm] <-> H2O [endoplasmic reticulum membrane] | several | - | AQY2 or AQY1 | -
CO2 transport, cytoplasm-ER membrane | CO2 [cytoplasm] <-> CO2 [endoplasmic reticulum membrane] | several | - | - | -
coenzyme A transport, cytoplasm-ER membrane | CoA [cytoplasm] <-> CoA [endoplasmic reticulum membrane] | several | - | - | -
NADPH transport, cytoplasm-ER membrane | NADPH [cytoplasm] <-> NADPH [endoplasmic reticulum membrane] | several | - | - | -
O2 transport, cytoplasm-ER membrane | oxygen [cytoplasm] <-> oxygen [endoplasmic reticulum membrane] | several | - | - | -
NADH transport, cytoplasm-ER membrane | NADH [cytoplasm] <-> NADH [endoplasmic reticulum membrane] | several | - | - | -
NAD transport, cytoplasm-ER membrane | NAD [cytoplasm] <-> NAD [endoplasmic reticulum membrane] | several | - | - | -
glycerol 3-phosphate transport, cytoplasm-ER membrane | glycerol 3-phosphate [cytoplasm] <-> glycerol 3-phosphate [endoplasmic reticulum membrane] | several | - | - | -
diphosphate transport, cytoplasm-ER membrane | diphosphate [cytoplasm] <-> diphosphate [endoplasmic reticulum membrane] | several | - | - | -
phosphate transport, cytoplasm-ER membrane | phosphate [cytoplasm] <-> phosphate [endoplasmic reticulum membrane] | several | - | - | -
CTP transport, cytoplasm-ER membrane | CTP [cytoplasm] <-> CTP [endoplasmic reticulum membrane] | several | - | - | -
CDP transport, cytoplasm-ER membrane | CDP [cytoplasm] <-> CDP [endoplasmic reticulum membrane] | several | - | - | -
CMP transport, cytoplasm-ER membrane | CMP [cytoplasm] <-> CMP [endoplasmic reticulum membrane] | several | - | - | -
CDP-ethanolamine transport, cytoplasm-ER membrane | CDP-ethanolamine [cytoplasm] <-> CDP-ethanolamine [endoplasmic reticulum membrane] | several | - | - | -
CDP-choline transport, cytoplasm-ER membrane | CDP-choline [cytoplasm] <-> CDP-choline [endoplasmic reticulum membrane] | several | - | - | -
ATP transport, cytoplasm-ER membrane | ATP [cytoplasm] <-> ATP [endoplasmic reticulum membrane] | several | - | - | -
AMP transport, cytoplasm-ER membrane | AMP [cytoplasm] <-> AMP [endoplasmic reticulum membrane] | several | - | - | -
S-adenosyl-L-homocysteine transport, cytoplasm-ER membrane | S-adenosyl-L-homocysteine [cytoplasm] <-> S-adenosyl-L-homocysteine [endoplasmic reticulum membrane] | several | - | - | -
1-phosphatidyl-1D-myo-inositol (1-16:0, 2-16:1) transport, cytoplasm-ER membrane | 1-phosphatidyl-1D-myo-inositol (1-16:0, 2-16:1) [cytoplasm] <-> 1-phosphatidyl-1D-myo-inositol (1-16:0, 2-16:1) [endoplasmic reticulum membrane] | several | - | - | -
1-phosphatidyl-1D-myo-inositol (1-16:0, 2-16:1) transport, ER membrane-Golgi membrane | 1-phosphatidyl-1D-myo-inositol (1-16:0, 2-16:1) [endoplasmic reticulum membrane] <-> 1-phosphatidyl-1D-myo-inositol (1-16:0, 2-16:1) [Golgi membrane] | several | - | - | -
inositolphosphotransferase (PI (1-16:0, 2-16:1) MIPC-A (C24)) | mannosylinositol phosphorylceramide A (C24) [Golgi] + 1-phosphatidyl-1D-myo-inositol (1-16:0, 2-16:1) [Golgi membrane] -> inositol phosphomannosylinositol phosphoceramide A (C24) [Golgi] + diglyceride (1-16:0, 2-16:1) [Golgi membrane] | several | 2.-.-.- | IPT1 | -
inositol phosphomannosylinositol phosphoceramide A (C24) [Golgi] SLIME rxn | inositol phosphomannosylinositol phosphoceramide A (C24) [Golgi] -> 1.29853 inositol phosphomannosylinositol phosphoceramide backbone [Golgi] + 0.284483 C18:0 chain [cytoplasm] + 0.368644 C24:0 chain [cytoplasm] | several | - | - | -
inositol phosphomannosylinositol phosphoceramide transport | inositol phosphomannosylinositol phosphoceramide backbone [Golgi] -> inositol phosphomannosylinositol phosphoceramide backbone [cytoplasm] | several | - | - | -
M(IP)2C transport | inositol phosphomannosylinositol phosphoceramide A (C24) [Golgi] <-> inositol phosphomannosylinositol phosphoceramide A (C24) [endoplasmic reticulum] | several | - | - | -
inositolphosphotransferase (PI (1-16:0, 2-16:1) MIPC-A (C26)) | mannosylinositol phosphorylceramide A (C26) [Golgi] + 1-phosphatidyl-1D-myo-inositol (1-16:0, 2-16:1) [Golgi membrane] -> inositol phosphomannosylinositol phosphoceramide A (C26) [Golgi] + diglyceride (1-16:0, 2-16:1) [Golgi membrane] | several | 2.-.-.- | IPT1 | -
inositol phosphomannosylinositol phosphoceramide A (C26) [Golgi] SLIME rxn | inositol phosphomannosylinositol phosphoceramide A (C26) [Golgi] -> 1.32658 inositol phosphomannosylinositol phosphoceramide backbone [Golgi] + 0.284483 C18:0 chain [cytoplasm] + 0.396698 C26:0 chain [cytoplasm] | several | - | - | -
M(IP)2C transport | inositol phosphomannosylinositol phosphoceramide A (C26) [Golgi] <-> inositol phosphomannosylinositol phosphoceramide A (C26) [endoplasmic reticulum] | several | - | - | -
inositolphosphotransferase (PI (1-16:0, 2-16:1) MIPC-B' (C24)) | mannosylinositol phosphorylceramide B' (C24) [Golgi] + 1-phosphatidyl-1D-myo-inositol (1-16:0, 2-16:1) [Golgi membrane] -> inositol phosphomannosylinositol phosphoceramide B' (C24) [Golgi] + diglyceride (1-16:0, 2-16:1) [Golgi membrane] | several | 2.-.-.- | IPT1 | -
inositol phosphomannosylinositol phosphoceramide B' (C24) [Golgi] SLIME rxn | inositol phosphomannosylinositol phosphoceramide B' (C24) [Golgi] -> 1.31453 inositol phosphomannosylinositol phosphoceramide backbone [Golgi] + 0.284483 C18:0 chain [cytoplasm] + 0.368644 C24:0 chain [cytoplasm] | several | - | - | -
M(IP)2C transport | inositol phosphomannosylinositol phosphoceramide B' (C24) [Golgi] <-> inositol phosphomannosylinositol phosphoceramide B' (C24) [endoplasmic reticulum] | several | - | - | -
inositolphosphotransferase (PI (1-16:0, 2-16:1) MIPC-B' (C26)) | mannosylinositol phosphorylceramide B' (C26) [Golgi] + 1-phosphatidyl-1D-myo-inositol (1-16:0, 2-16:1) [Golgi membrane] -> inositol phosphomannosylinositol phosphoceramide B' (C26) [Golgi] + diglyceride (1-16:0, 2-16:1) [Golgi membrane] | several | 2.-.-.- | IPT1 | -
inositol phosphomannosylinositol phosphoceramide B' (C26) [Golgi] SLIME rxn | inositol phosphomannosylinositol phosphoceramide B' (C26) [Golgi] -> 1.34258 inositol phosphomannosylinositol phosphoceramide backbone [Golgi] + 0.284483 C18:0 chain [cytoplasm] + 0.396698 C26:0 chain [cytoplasm] | several | - | - | -
M(IP)2C transport | inositol phosphomannosylinositol phosphoceramide B' (C26) [Golgi] <-> inositol phosphomannosylinositol phosphoceramide B' (C26) [endoplasmic reticulum] | several | - | - | -
inositolphosphotransferase (PI (1-16:0, 2-16:1) MIPC-B (C24)) | mannosylinositol phosphorylceramide B (C24) [Golgi] + 1-phosphatidyl-1D-myo-inositol (1-16:0, 2-16:1) [Golgi membrane] -> inositol phosphomannosylinositol phosphoceramide B (C24) [Golgi] + diglyceride (1-16:0, 2-16:1) [Golgi membrane] | several | 2.-.-.- | IPT1 | -
inositol phosphomannosylinositol phosphoceramide B (C24) [Golgi] SLIME rxn | inositol phosphomannosylinositol phosphoceramide B (C24) [Golgi] -> 1.31453 inositol phosphomannosylinositol phosphoceramide backbone [Golgi] + 0.284483 C18:0 chain [cytoplasm] + 0.368644 C24:0 chain [cytoplasm] | several | - | - | -
M(IP)2C transport | inositol phosphomannosylinositol phosphoceramide B (C24) [Golgi] <-> inositol phosphomannosylinositol phosphoceramide B (C24) [endoplasmic reticulum] | several | - | - | -
inositolphosphotransferase (PI (1-16:0, 2-16:1) MIPC-B (C26)) | mannosylinositol phosphorylceramide B (C26) [Golgi] + 1-phosphatidyl-1D-myo-inositol (1-16:0, 2-16:1) [Golgi membrane] -> inositol phosphomannosylinositol phosphoceramide B (C26) [Golgi] + diglyceride (1-16:0, 2-16:1) [Golgi membrane] | several | 2.-.-.- | IPT1 | -
inositol phosphomannosylinositol phosphoceramide B (C26) [Golgi] SLIME rxn | inositol phosphomannosylinositol phosphoceramide B (C26) [Golgi] -> 1.34258 inositol phosphomannosylinositol phosphoceramide backbone [Golgi] + 0.284483 C18:0 chain [cytoplasm] + 0.396698 C26:0 chain [cytoplasm] | several | - | - | -
M(IP)2C transport | inositol phosphomannosylinositol phosphoceramide B (C26) [Golgi] <-> inositol phosphomannosylinositol phosphoceramide B (C26) [endoplasmic reticulum] | several | - | - | -
inositolphosphotransferase (PI (1-16:0, 2-16:1) MIPC-C (C24)) | mannosylinositol phosphorylceramide C (C24) [Golgi] + 1-phosphatidyl-1D-myo-inositol (1-16:0, 2-16:1) [Golgi membrane] -> inositol phosphomannosylinositol phosphoceramide C (C24) [Golgi] + diglyceride (1-16:0, 2-16:1) [Golgi membrane] | several | 2.-.-.- | IPT1 | -
inositol phosphomannosylinositol phosphoceramide C (C24) [Golgi] SLIME rxn | inositol phosphomannosylinositol phosphoceramide C (C24) [Golgi] -> 1.33053 inositol phosphomannosylinositol phosphoceramide backbone [Golgi] + 0.284483 C18:0 chain [cytoplasm] + 0.368644 C24:0 chain [cytoplasm] | several | - | - | -
M(IP)2C transport | inositol phosphomannosylinositol phosphoceramide C (C24) [Golgi] <-> inositol phosphomannosylinositol phosphoceramide C (C24) [endoplasmic reticulum] | several | - | - | -
inositolphosphotransferase (PI (1-16:0, 2-16:1) MIPC-C (C26)) | mannosylinositol phosphorylceramide C (C26) [Golgi] + 1-phosphatidyl-1D-myo-inositol (1-16:0, 2-16:1) [Golgi membrane] -> inositol phosphomannosylinositol phosphoceramide C (C26) [Golgi] + diglyceride (1-16:0, 2-16:1) [Golgi membrane] | several | 2.-.-.- | IPT1 | -
inositol phosphomannosylinositol phosphoceramide C (C26) [Golgi] SLIME rxn | inositol phosphomannosylinositol phosphoceramide C (C26) [Golgi] -> 1.35858 inositol phosphomannosylinositol phosphoceramide backbone [Golgi] + 0.284483 C18:0 chain [cytoplasm] + 0.396698 C26:0 chain [cytoplasm] | several | - | - | -
M(IP)2C transport | inositol phosphomannosylinositol phosphoceramide C (C26) [Golgi] <-> inositol phosphomannosylinositol phosphoceramide C (C26) [endoplasmic reticulum] | several | - | - | -
inositolphosphotransferase (PI (1-16:0, 2-16:1) MIPC-D (C24)) | mannosylinositol phosphorylceramide D (C24) [Golgi] + 1-phosphatidyl-1D-myo-inositol (1-16:0, 2-16:1) [Golgi membrane] -> inositol phosphomannosylinositol phosphoceramide D (C24) [Golgi] + diglyceride (1-16:0, 2-16:1) [Golgi membrane] | several | 2.-.-.- | IPT1 | -
inositol phosphomannosylinositol phosphoceramide D (C24) [Golgi] SLIME rxn | inositol phosphomannosylinositol phosphoceramide D (C24) [Golgi] -> 1.34653 inositol phosphomannosylinositol phosphoceramide backbone [Golgi] + 0.284483 C18:0 chain [cytoplasm] + 0.368644 C24:0 chain [cytoplasm] | several | - | - | -
M(IP)2C transport | inositol phosphomannosylinositol phosphoceramide D (C24) [Golgi] <-> inositol phosphomannosylinositol phosphoceramide D (C24) [endoplasmic reticulum] | several | - | - | -
inositolphosphotransferase (PI (1-16:0, 2-16:1) MIPC-D (C26)) | mannosylinositol phosphorylceramide D (C26) [Golgi] + 1-phosphatidyl-1D-myo-inositol (1-16:0, 2-16:1) [Golgi membrane] -> inositol phosphomannosylinositol phosphoceramide D (C26) [Golgi] + diglyceride (1-16:0, 2-16:1) [Golgi membrane] | several | 2.-.-.- | IPT1 | -
inositol phosphomannosylinositol phosphoceramide D (C26) [Golgi] SLIME rxn | inositol phosphomannosylinositol phosphoceramide D (C26) [Golgi] -> 1.37458 inositol phosphomannosylinositol phosphoceramide backbone [Golgi] + 0.284483 C18:0 chain [cytoplasm] + 0.396698 C26:0 chain [cytoplasm] | several | - | - | -
M(IP)2C transport | inositol phosphomannosylinositol phosphoceramide D (C26) [Golgi] <-> inositol phosphomannosylinositol phosphoceramide D (C26) [endoplasmic reticulum] | several | - | - | -
IPC synthase (PI (1-16:0, 2-16:1) ceramide-1 (C24)) | ceramide-1 (C24) [Golgi] + 1-phosphatidyl-1D-myo-inositol (1-16:0, 2-16:1) [Golgi membrane] -> inositol-P-ceramide A (C24) [Golgi] + diglyceride (1-16:0, 2-16:1) [Golgi membrane] | several | 2.-.-.- | KEI1 and AUR1 | -
inositol-P-ceramide A (C24) [Golgi] SLIME rxn | inositol-P-ceramide A (C24) [Golgi] -> 0.894264 inositol-P-ceramide backbone [Golgi] + 0.284483 C18:0 chain [cytoplasm] + 0.368644 C24:0 chain [cytoplasm] | several | - | - | -
IPC transport | inositol-P-ceramide A (C24) [Golgi] <-> inositol-P-ceramide A (C24) [endoplasmic reticulum] | several | - | - | -
IPC synthase (PI (1-16:0, 2-16:1) ceramide-1 (C26)) | ceramide-1 (C26) [Golgi] + 1-phosphatidyl-1D-myo-inositol (1-16:0, 2-16:1) [Golgi membrane] -> inositol-P-ceramide A (C26) [Golgi] + diglyceride (1-16:0, 2-16:1) [Golgi membrane] | several | 2.-.-.- | KEI1 and AUR1 | -
inositol-P-ceramide A (C26) [Golgi] SLIME rxn | inositol-P-ceramide A (C26) [Golgi] -> 0.922318 inositol-P-ceramide backbone [Golgi] + 0.284483 C18:0 chain [cytoplasm] + 0.396698 C26:0 chain [cytoplasm] | several | - | - | -
IPC transport | inositol-P-ceramide A (C26) [Golgi] <-> inositol-P-ceramide A (C26) [endoplasmic reticulum] | several | - | - | -
IPC synthase (PI (1-16:0, 2-16:1) ceramide-2 (C24)) | ceramide-2 (C24) [Golgi] + 1-phosphatidyl-1D-myo-inositol (1-16:0, 2-16:1) [Golgi membrane] -> inositol-P-ceramide B (C24) [Golgi] + diglyceride (1-16:0, 2-16:1) [Golgi membrane] | several | 2.-.-.- | KEI1 and AUR1 | -
inositol-P-ceramide B (C24) [Golgi] SLIME rxn | inositol-P-ceramide B (C24) [Golgi] -> 0.910264 inositol-P-ceramide backbone [Golgi] + 0.284483 C18:0 chain [cytoplasm] + 0.368644 C24:0 chain [cytoplasm] | several | - | - | -